A KEGG organism pathway
Organism: Rickettsia africae (Prokaryotes > Bacteria > Alphaproteobacteria > Rickettsia)
Derived from the reference map by orthology, which does not show that the pathway is active here.

## Reaction sequence 1
1) Acetyl-CoA + Oxaloacetate <=> Citrate. Citrate + CoA <=> Acetyl-CoA + H2O + Oxaloacetate (R00351, EC 2.3.3.1). Catalysed by citrate synthase: gltA (RAF_ORF1196).
2) Citrate => Isocitrate. Citrate <=> cis-Aconitate + H2O (R01325, EC 4.2.1.3). Catalysed by aconitate hydratase: acnA (RAF_ORF1124). Then: Isocitrate <=> cis-Aconitate + H2O (R01900, EC 4.2.1.3). Catalysed by aconitate hydratase: acnA. Alternatively: Citrate <=> Isocitrate (R01324, EC 4.2.1.3). Catalysed by aconitate hydratase: acnA.
3) Isocitrate => 2-Oxoglutarate. Isocitrate + NADP+ <=> Oxalosuccinate + NADPH + H+ (R01899, EC 1.1.1.42). Catalysed by isocitrate dehydrogenase: icd (RAF_ORF0327). Then: Oxalosuccinate <=> 2-Oxoglutarate + CO2 (R00268, EC 1.1.1.42). Catalysed by isocitrate dehydrogenase: icd. Alternatively: Isocitrate + NADP+ <=> 2-Oxoglutarate + CO2 + NADPH + H+ (R00267, EC 1.1.1.42). Catalysed by isocitrate dehydrogenase: icd.
4) 2-Oxoglutarate + Enzyme N6-(lipoyl)lysine => [Dihydrolipoyllysine-residue succinyltransferase] S-succinyldihydrolipoyllysine. 2-Oxoglutarate + Thiamin diphosphate <=> 3-Carboxy-1-hydroxypropyl-ThPP + CO2 (R00621, EC 1.2.4.2). Catalysed by 2-oxoglutarate dehydrogenase E1 component: sucA (RAF_ORF0219). Then: 3-Carboxy-1-hydroxypropyl-ThPP + Enzyme N6-(lipoyl)lysine <=> [Dihydrolipoyllysine-residue succinyltransferase] S-succinyldihydrolipoyllysine + Thiamin diphosphate (R03316, EC 1.2.4.2). Catalysed by 2-oxoglutarate dehydrogenase E1 component: sucA. Alternatively: 2-Oxoglutarate + Enzyme N6-(lipoyl)lysine <=> [Dihydrolipoyllysine-residue succinyltransferase] S-succinyldihydrolipoyllysine + CO2 (R01700, EC 1.2.4.2). Catalysed by 2-oxoglutarate dehydrogenase E1 component: sucA.
5) [Dihydrolipoyllysine-residue succinyltransferase] S-succinyldihydrolipoyllysine => Succinyl-CoA + Enzyme N6-(dihydrolipoyl)lysine. Succinyl-CoA + Enzyme N6-(dihydrolipoyl)lysine <=> CoA + [Dihydrolipoyllysine-residue succinyltransferase] S-succinyldihydrolipoyllysine (R02570, EC 2.3.1.61). Catalysed by 2-oxoglutarate dehydrogenase E2 component (dihydrolipoamide succinyltransferase): sucB (RAF_ORF0218).
6) Enzyme N6-(dihydrolipoyl)lysine => Enzyme N6-(lipoyl)lysine. Enzyme N6-(dihydrolipoyl)lysine + NAD+ <=> Enzyme N6-(lipoyl)lysine + NADH + H+ (R07618, EC 1.8.1.4). Catalysed by dihydrolipoyl dehydrogenase: lpdA2 (RAF_ORF0708), lpdA1 (RAF_ORF1130).
7) Succinyl-CoA <=> Succinate. ATP + Succinate + CoA <=> ADP + Orthophosphate + Succinyl-CoA (R00405, EC 6.2.1.5). Catalysed by succinyl-CoA synthetase alpha subunit: sucD (RAF_ORF0557); succinyl-CoA synthetase beta subunit: sucC (RAF_ORF0558).
8) Succinate <=> Fumarate. Quinone + Succinate <=> Hydroquinone + Fumarate (R02164, EC 1.3.5.1). Catalysed by succinate dehydrogenase flavoprotein subunit: sdhA (RAF_ORF0159); succinate dehydrogenase iron-sulfur subunit: sdhB (RAF_ORF0063); succinate dehydrogenase cytochrome b subunit: sdhC (RAF_ORF0157); succinate dehydrogenase membrane anchor subunit: sdhD (RAF_ORF0158).
9) Fumarate <=> (S)-Malate. (S)-Malate <=> Fumarate + H2O (R01082, EC 4.2.1.2). Catalysed by fumarate hydratase, class II: fumC (RAF_ORF0917).
10) (S)-Malate <=> Oxaloacetate. (S)-Malate + NAD+ <=> Oxaloacetate + NADH + H+ (R00342, EC 1.1.1.37). Catalysed by malate dehydrogenase: mdh (RAF_ORF0481).

## Reaction sequence 2
1) (S)-Malate <=> Pyruvate + CO2. (S)-Malate + NADP+ <=> Pyruvate + CO2 + NADPH + H+ (R00216, EC 1.1.1.40). Catalysed by malate dehydrogenase (oxaloacetate-decarboxylating)(NADP+): tme (RAF_ORF0474).
2) Pyruvate => Phosphoenolpyruvate. ATP + Pyruvate + Orthophosphate <=> AMP + Phosphoenolpyruvate + Diphosphate (R00206, EC 2.7.9.1). Catalysed by pyruvate, orthophosphate dikinase: ppdK (RAF_ORF0622).

## Further reactions
Propanoyl-CoA => (S)-Methylmalonyl-CoA. ATP + Propanoyl-CoA + HCO3- <=> ADP + Orthophosphate + (S)-Methylmalonyl-CoA (R01859, EC 6.4.1.3). Catalysed by propionyl-CoA carboxylase alpha subunit: accC (RAF_ORF0862); propionyl-CoA carboxylase beta subunit: pccB (RAF_ORF0863).
Acetoacetyl-CoA <=> Acetyl-CoA. 2 Acetyl-CoA <=> CoA + Acetoacetyl-CoA (R00238, EC 2.3.1.9). Catalysed by acetyl-CoA C-acetyltransferase: paaJ (RAF_ORF1033).
Acetoacetyl-CoA <=> (R)-3-Hydroxybutanoyl-CoA. (R)-3-Hydroxybutanoyl-CoA + NADP+ <=> Acetoacetyl-CoA + NADPH + H+ (R01977, EC 1.1.1.36). Catalysed by acetoacetyl-CoA reductase: phbB (RAF_ORF0048).
D-Ribose 5-phosphate <=> D-Ribulose 5-phosphate (R01056, EC 5.3.1.6). Catalysed by ribose 5-phosphate isomerase B: lacA (RAF_ORF0376).
Glycine => L-Serine. 5,10-Methylenetetrahydrofolate + Glycine + H2O <=> Tetrahydrofolate + L-Serine (R00945, EC 2.1.2.1). Catalysed by glycine hydroxymethyltransferase: glyA (RAF_ORF1044).
Glycine => Ammonia. Glycine + Tetrahydrofolate + NAD+ <=> 5,10-Methylenetetrahydrofolate + Ammonia + CO2 + NADH + H+ (R01221, EC 1.4.1.27). Catalysed by dihydrolipoyl dehydrogenase: lpdA2, lpdA1.
10-Formyltetrahydrofolate => 5,10-Methenyltetrahydrofolate. 5,10-Methenyltetrahydrofolate + H2O <=> 10-Formyltetrahydrofolate + H+ (R01655, EC 3.5.4.9). Catalysed by methylenetetrahydrofolate dehydrogenase (NADP+) / methenyltetrahydrofolate cyclohydrolase: folD (RAF_ORF0590).
5,10-Methenyltetrahydrofolate => 5,10-Methylenetetrahydrofolate. 5,10-Methylenetetrahydrofolate + NADP+ <=> 5,10-Methenyltetrahydrofolate + NADPH (R01220, EC 1.5.1.5). Catalysed by methylenetetrahydrofolate dehydrogenase (NADP+) / methenyltetrahydrofolate cyclohydrolase: folD.
Dihydrolipoylprotein => Lipoylprotein. Dihydrolipoylprotein + NAD+ <=> Lipoylprotein + NADH + H+ (R03815, EC 1.8.1.4). Catalysed by dihydrolipoyl dehydrogenase: lpdA2, lpdA1.
(Z)-But-2-ene-1,2,3-tricarboxylate <=> (2S,3R)-3-Hydroxybutane-1,2,3-tricarboxylate. (2S,3R)-3-Hydroxybutane-1,2,3-tricarboxylate <=> (Z)-But-2-ene-1,2,3-tricarboxylate + H2O (R04425, EC 4.2.1.99). Catalysed by aconitate hydratase A / 2-methylisocitrate dehydratase: acnA.
Pyruvate => Acetyl-CoA. Pyruvate + CoA + NAD+ <=> Acetyl-CoA + CO2 + NADH + H+ (R00209, EC 1.2.1.104). Catalysed by pyruvate dehydrogenase E1 component subunit alpha: pdhA (RAF_ORF0323); pyruvate dehydrogenase E1 component subunit beta: pdhB (RAF_ORF0324); dihydrolipoyl dehydrogenase: lpdA2, lpdA1; pyruvate dehydrogenase E2 component (dihydrolipoyllysine-residue acetyltransferase): pdhC (RAF_ORF0639).
2-Oxoglutarate => Succinyl-CoA. 2-Oxoglutarate + CoA + NAD+ <=> Succinyl-CoA + CO2 + NADH + H+ (R08549, EC 1.2.1.105). Catalysed by 2-oxoglutarate dehydrogenase E1 component: sucA; dihydrolipoyl dehydrogenase: lpdA2, lpdA1; 2-oxoglutarate dehydrogenase E2 component (dihydrolipoamide succinyltransferase): sucB.

Name of this pathway: Carbon metabolism - Rickettsia africae
KEGG pathway raf01200
Class: Pathway map

Carbon metabolism is the most basic aspect of life. This map presents an overall view of central carbon metabolism, where the number of carbons is shown for each compound denoted by a circle, excluding a cofactor (CoA, CoM, THF, or THMPT) that is replaced by an asterisk. The map contains carbon utilization pathways of glycolysis (map00010), pentose phosphate pathway (map00030), and citrate cycle (map00020), and six known carbon fixation pathways (map00710 and map00720) as well as some pathways of methane metabolism (map00680). The six carbon fixation pathways are: (1) reductive pentose phosphate cycle (Calvin cycle) in plants and cyanobacteria that perform oxygenic photosynthesis, (2) reductive citrate cycle in photosynthetic green sulfur bacteria and some chemolithoautotrophs, (3) 3-hydroxypropionate bi-cycle in photosynthetic green nonsulfur bacteria, two variants of 4-hydroxybutyrate pathways in Crenarchaeota called (4) hydroxypropionate-hydroxybutyrate cycle and (5) dicarboxylate-hydroxybutyrate cycle, and (6) reductive acetyl-CoA pathway in methanogenic bacteria.

## Modules complete in this genome
Citrate cycle, first carbon oxidation, oxaloacetate => 2-oxoglutarate (M00010)
Citrate cycle, second carbon oxidation, 2-oxoglutarate => oxaloacetate (M00011)
Citrate cycle (TCA cycle, Krebs cycle) (M00009)
Pyruvate oxidation, pyruvate => acetyl-CoA (M00307)
CAM (Crassulacean acid metabolism), light (M00169)
